One subsystem of AGORA2 Streptococcus mitis SK575, a genome-scale metabolic model of Streptococcus mitis SK575, version 2.01: 3 reactions and 5 genes.

1. O-Acylcarnitine acylhydrolase
   H2O + O-Acylcarnitine <=> R total + L-Carnitine + H+  (cytosol)
   Genes: HMPREF1048_RS03745

2. Acetyl Coenzyme A Acp Transacylase, EC 2.3.1.38
   acyl carrier protein + Acetyl-CoA <=> Acetyl-ACP + CoA  (cytosol)
   Genes: HMPREF1048_RS12060 and HMPREF1048_RS06485

3. Palmitoyl-CoA:retinol O-acyltransferase
   O2 + Palmitoyl-CoA (n-C16:0CoA) + All-trans-Retinol => Retinyl Palmitate + CoA + H2O  (cytosol)
   Genes: WP_000451580.1 or HMPREF1048_RS05710

Genes: HMPREF1048_RS03745, HMPREF1048_RS12060, HMPREF1048_RS06485, WP_000451580.1, HMPREF1048_RS05710

Subsystem: Fatty acid oxidation